One subsystem of The Consensus Genome-Scale Metabolic Model of Yeast (SystemsBioinformatics/pub-data), a genome-scale metabolic model of Saccharomyces cerevisiae S288C: 12 reactions and 12 genes.

1. 3,4-dihydroxy-2-butanone-4-phosphate synthase, EC 4.1.99.12
   D-ribulose 5-phosphate => 2-hydroxy-3-oxobutyl phosphate + formate + H+  (cytoplasm)
   Genes: RIB3

2. riboflavin synthase, EC 2.5.1.78
   2-hydroxy-3-oxobutyl phosphate + 5-amino-6-(D-ribitylamino)uracil => 6,7-dimethyl-8-(1-D-ribityl)lumazine + H+ + 2 H2O + phosphate  (cytoplasm)
   Genes: RIB4
   Note: NOTES: model.S(601,738) curated (PR #222)

3. riboflavin synthase, EC 2.5.1.9
   2 6,7-dimethyl-8-(1-D-ribityl)lumazine + H+ => 5-amino-6-(D-ribitylamino)uracil + riboflavin  (cytoplasm)
   Genes: RIB5
   Note: NOTES: model.S(601,739) curated (PR #222)

4. riboflavin kinase, EC 2.7.1.26
   ATP + riboflavin => ADP + FMN + H+  (cytoplasm)
   Genes: FMN1

5. FMN adenylyltransferase, EC 2.7.7.2
   ATP + FMN + H+ => diphosphate + FAD  (cytoplasm)
   Genes: FAD1

6. acid phosphatase (secreted), EC 3.1.3.2
   FMN + H2O => phosphate + riboflavin  (extracellular)
   Genes: PHO5 or PHO11 or PHO3 or PHO12

7. GTP cyclohydrolase II, EC 3.5.4.25
   GTP + 3 H2O => 2,5-diamino-4-hydroxy-6-(5-phosphoribosylamino)pyrimidine + diphosphate + formate + 2 H+  (cytoplasm)
   Genes: RIB1

8. 2,5-diamino-6-ribosylamino-4(3H)-pyrimidinone 5'-phosphate reductase (NADPH), EC 1.1.1.302
   2,5-diamino-4-hydroxy-6-(5-phosphoribosylamino)pyrimidine + H+ + NADPH => 2,5-diamino-6-(5-phosphono)ribitylamino-4(3H)-pyrimidinone + NADP(+)  (cytoplasm)
   Genes: RIB7

9. 2,5-diamino-6-ribitylamino-4(3H)-pyrimidinone 5'-phosphate deaminase, EC 3.5.4.26, 5.4.99.28
   2,5-diamino-6-(5-phosphono)ribitylamino-4(3H)-pyrimidinone + H+ + H2O => 5-amino-6-(5-phosphoribitylamino)uracil + ammonium  (cytoplasm)
   Genes: RIB2
   Note: NOTES: KEGG ID curated (PR #220)

10. riboflavin kinase, EC 2.7.1.26
   ATP + riboflavin => ADP + FMN + H+  (mitochondrion)
   Genes: FMN1

11. thiamin diphosphatase, EC 3.1.3.2
   2 H2O + TDP => H+ + 2 phosphate + thiamine  (extracellular)
   Genes: PHO3
   Note: NOTES: MetaNetX ID curated (PR #220)

12. thiamin phosphatase, EC 3.1.3.2
   H2O + TMP => phosphate + thiamine  (extracellular)
   Genes: PHO3

Genes: RIB2, RIB7, RIB3, PHO5, PHO11, PHO3, PHO12, FAD1, RIB1, FMN1, RIB4, RIB5

Subsystem: Riboflavin metabolism